One subsystem of Tdel_smetana (saranicolesousa/S4WC), a genome-scale metabolic model of an organism or community that the file does not name: 6 reactions and 6 genes.
The model file names no subsystems; reactions are grouped by the subsystem or pathway that their identifiers have in BiGG, VMH, KEGG or MetaCyc, so a group may be only a fragment of its pathway.

1. (2R,3S)-3-isopropylmalate:NAD+ oxidoreductase (1.1.1.85)
   3-carboxy-2-hydroxy-4-methylpentanoate + NAD(1-) → 3-carboxy-4-methyl-2-oxopentanoate + H+ + NADH(2-)  (cytosol)
   Genes: CCE90729

2. pyruvate:2-oxobutanoate acetaldehydetransferase (decarboxylating) (2.2.1.6)
   2-oxobutanoate + H+ + pyruvate → (S)-2-acetyl-2-hydroxybutanoate + CO2  (mitochondrion)
   Genes: CCE89548

3. 2-Isopropylmalate hydro-lyase (4.2.1.33)
   3-carboxy-3-hydroxy-4-methylpentanoate ⇌ 2-isopropylmaleate(2-) + H2O + H+  (cytosol)
   Genes: CCE93050

4. (R)-2.3-Dihydroxy-3-methylbutanoate hydro-lyase (4.2.1.9)
   (R)-2,3-dihydroxy-3-methylbutanoate → 3-methyl-2-oxobutanoate + H2O  (mitochondrion)
   Genes: CCE92734

5. acetyl-CoA:3-methyl-2-oxobutanoate C-acetyltransferase (thioester-hydrolysing. carboxymethyl-forming);3-Carboxy-3-hydroxy-4-methylpentanoate 3-methyl-2-oxobutanoate-lyase (CoA-acetylating) (2.3.3.13)
   3-methyl-2-oxobutanoate + acetyl-CoA(4-) + H2O → 3-Carboxy-3-hydroxy-4-methylpentanoate + coenzyme A(4-)  (mitochondrion)
   Genes: CCE90712 or CCE91010

6. (R)-2.3-Dihydroxy-3-methylpentanoate hydro-lyase (4.2.1.9)
   (2R,3R)-2,3-dihydroxy-3-methylpentanoate → (S)-3-methyl-2-oxopentanoate + H2O  (mitochondrion)
   Genes: CCE92734

Genes: CCE90729, CCE89548, CCE90712, CCE91010, CCE93050, CCE92734

Subsystem: Valine, leucine and isoleucine biosynthesis